AGORA2 Salmonella enterica subsp enterica serovar Newport str CVM 21538: Miscellaneous
Organism: Salmonella enterica subsp enterica serovar Newport str CVM 21538
16 reactions and 23 genes.

reaction | equation | compartment | EC | gene rule | PMID
ADP:alpha-D-aldose-1-phosphate adenylyltransferase | ADP + beta-L-Aldose 1-phosphate ⇌ ADP-aldose + phosphate | cytosol | - | WP_001092268.1 | -
Amide hydrolase | Amide + H2O ⇌ R total + Ammonium | cytosol | - | SEEN538_RS22780 or WP_000800208.1 | -
cyclic 2,3-diphosphoglycerate synthase | 2,3-bisphosphonato-D-glycerate(5-) + ATP + H+ ⇌ ADP + Cyclic 2,3-bisphospho-D-glycerate + phosphate | cytosol | - | SEEN538_RS04625 or WP_001219244.1 | -
D-Glyceraldehyde 3-phosphate phosphatase | L-arginine + Glyceraldehyde 3-phosphate ⇌ H+ + L-N2-(2-Carboxyethyl)arginine + phosphate | cytosol | - | SEEN538_RS02535 or WP_000357288.1 | -
Carboxylic Acid Dissociation | CO2 + H2O ⇌ H+ + Bicarbonate | cytosol | 4.2.1.1 | SEEN538_RS19350 or WP_000651591.1 | -
Peptidylproline Cis-Trans-Isomerase | Peptidylproline-(Omega=0) ⇌ Peptidylproline-(Omega=180) | cytosol | 5.2.1.8 | WP_000969434.1 or WP_000861341.1 | -
Aminoacyl-tRNA Aminoacylhydrolase | N-Substituted-Aminoacyl-tRNA + H2O → N-Substituted-Amino-Acid + tRNA | cytosol | 3.1.1.29 | SEEN538_RS23810 | -
S-Adenosyl-L-Methionine:2- (3-Carboxy-3-Aminopropyl)-L-Histidine Methyltransferase | Peptide-2-[3-Carboxy-3-(Methylammonio)Propyl]-L-Histidine + S-Adenosyl-L-homocysteine + H+ ⇌ Peptide-2-(3-Carboxy-3-Aminopropyl)-L-Histidine + S-Adenosyl-L-methionine | cytosol | 2.1.1.98 | WP_000068733.1 | -
2-Oxo-acid carboxy-lyase | 2-Oxocarboxylate + H+ ⇌ Aldehyde + CO2 | cytosol | - | SEEN538_RS07180 | -
primary_alcohol:NAD+ oxidoreductase | Primary alcohol + NAD+ ⇌ Aldehyde + H+ + NADH | cytosol | - | WP_000864924.1 or SEEN538_RS10750 or SEEN538_RS11745 or SEEN538_RS20885 | -
alcohol:NAD+ oxidoreductase | 2-Hydroxymethylnaphthalene + NAD+ ⇌ 2-Naphthaldehyde + H+ + NADH | cytosol | - | WP_000864924.1 or SEEN538_RS10750 or SEEN538_RS11745 or SEEN538_RS20885 | -
alcohol:NAD+ oxidoreductase | 1-Hydroxymethylnaphthalene + NAD+ ⇌ 1-Naphthaldehyde + H+ + NADH | cytosol | - | SEEN538_RS10750 or WP_000864924.1 or SEEN538_RS11745 or SEEN538_RS20885 | -
NAD+:peptide-diphthamide N-(ADP-D-ribosyl)transferase | NAD+ + Peptide diphthamide ⇌ H+ + Nicotinamide + Peptide N-(ADP-D-ribosyl)diphthamide | cytosol | - | WP_000477838.1 or SEEN538_RS20455 | -
[Acetyl-CoA carboxylase] phosphate phosphohydrolase | [Acetyl-CoA carboxylase] phosphate + H2O ⇌ [Acetyl-CoA carboxylase] + H+ + phosphate | cytosol | - | WP_000482224.1 | -
Peroxidase (Multiple Substrates) | Hydrogen peroxide + methanol → formaldehyde + 2 H2O | cytosol | 1.11.1.21, 1.11.1.6, 1.11.1.7 | (SEEN538_RS22850 or SEEN538_RS13050) or SEEN538_RS22850 | -
Secondary_alcohol:NAD+ oxidoreductase | Secondary alcohol + NAD+ ⇌ H+ + Ketone + NADH | cytosol | - | SEEN538_RS10750 or WP_000864924.1 or SEEN538_RS11745 or SEEN538_RS20885 | -

Genes: WP_001092268.1, SEEN538_RS22780, WP_000800208.1, SEEN538_RS04625, WP_001219244.1, SEEN538_RS02535, WP_000357288.1, SEEN538_RS19350, WP_000651591.1, WP_000969434.1, WP_000861341.1, SEEN538_RS23810, WP_000068733.1, SEEN538_RS07180, WP_000864924.1, SEEN538_RS10750, SEEN538_RS11745, SEEN538_RS20885, WP_000477838.1, SEEN538_RS20455, WP_000482224.1, SEEN538_RS22850, SEEN538_RS13050